One subsystem of Model Exported from COBRA Toolbox (emilpaulitz/PCM), a genome-scale metabolic model of an organism or community that the file does not name: 4 reactions and 4 genes.

- Pyruvate + Aspartate 4-semialdehyde => H2O, water + H+, proton + (2S,4S)-4-Hydroxy-2,3,4,5-tetrahydrodipicolinate in the chloroplast. Tetrahydrodipicolinate synthase (EC 4.3.3.7), encoded by ATAre_6_2G44150.
- H2O, water + Glutamate + H+, proton + 2,3,4,5-Tetrahydrodipicolinate => alpha-Ketoglutarate, 2-Oxoglutarate + Diaminopimelate in the chloroplast. DAP aminotransferase (EC 2.6.1.83), encoded by ATAre_6_4G40790.
- H+, proton + meso-Diaminopimelate => CO2, carbon dioxide + Lysine in the chloroplast. DAP decarboxylase (EC 4.1.1.20), encoded by ATAre_6_3G23380.
- H+, proton + meso-Diaminopimelate => CO2, carbon dioxide + Lysine in the chloroplast. DAP decarboxylase (EC 4.1.1.20), encoded by ATAre_6_5G20080.

Genes: ATAre_6_4G40790, ATAre_6_3G23380, ATAre_6_5G20080, ATAre_6_2G44150

Subsystem: lysine synthesis